One subsystem of iYL1228 strain model iKP_SP1188, a genome-scale metabolic model of Klebsiella pneumoniae strain iKP_SP1188: 33 reactions and 27 genes.

1. Murein D,D-endopeptidase (murein3px4p) (periplasm)
   H2O + Two disacharide linked murein units, tripeptide crosslinked tetrapeptide (A2pm->D-ala) (middle of chain) -> Two linked disacharide tetrapeptide and tripeptide murein units (uncrosslinked, middle of chain)  (periplasm)
   Genes: KPSP_00677 or KPSP_02311 or KPSP_00822

2. Murein lytic transglycosylase (murein4p3p) (periplasm)
   Two linked disacharide tetrapeptide and tripeptide murein units (uncrosslinked, middle of chain) -> N-Acetyl-D-glucosamine(anhydrous)N-Acetylmuramyl-tripeptide + N-Acetyl-D-glucosamine(anhydrous)N-Acetylmuramyl-tetrapeptide  (periplasm)
   Genes: KPSP_03273 or KPSP_02048 or KPSP_01351 or KPSP_03101 or KPSP_03229

3. N-Acetyl-D-glucosamine(anhydrous)N-Acetylmuramyl-tripeptide amidase (periplasm)
   N-Acetyl-D-glucosamine(anhydrous)N-Acetylmuramyl-tripeptide + H2O -> L-alanine-D-glutamate-meso-2,6-diaminoheptanedioate + N-Acetyl-D-glucosamine(anhydrous)N-Acetylmuramic acid  (periplasm)
   Genes: KPSP_01508 or KPSP_02946 or KPSP_00617

4. Tripeptide (LalaDgluMdap) transport via ABC system (periplasm)
   L-alanine-D-glutamate-meso-2,6-diaminoheptanedioate [periplasm] + ATP C10H12N5O13P3 [cytosol] + H2O [cytosol] -> L-alanine-D-glutamate-meso-2,6-diaminoheptanedioate [cytosol] + ADP C10H12N5O10P2 [cytosol] + H+ [cytosol] + Phosphate [cytosol]
   Genes: KPSP_03599 and KPSP_03598 and KPSP_01891 and KPSP_03600 and KPSP_03601

5. L-alanyl-gamma-D-glutamyl-meso-diaminopimelate hydrolase
   L-alanine-D-glutamate-meso-2,6-diaminoheptanedioate + H2O -> Meso-2,6-Diaminoheptanedioate + L-alanine-D-glutamate  (cytosol)
   Genes: KPSP_01890

6. L-alanyl-gamma-glutamate epimerase, EC 5.1.1.20
   L-alanine-D-glutamate <-> L-alanine-L-glutamate  (cytosol)
   Genes: KPSP_01889

7. L-alanyl-gamma-L-glutamate peptidase, EC 3.4.13.18
   L-alanine-L-glutamate + H2O -> L-Alanine + L-Glutamate  (cytosol)
   Genes: KPSP_04433

8. UDP-N-acetylmuramate:L-alanyl-gamma-D-glutamyl-meso-diaminopimelate ligase
   L-alanine-D-glutamate-meso-2,6-diaminoheptanedioate + ATP C10H12N5O13P3 + UDP-N-acetylmuramate -> ADP C10H12N5O10P2 + H+ + Phosphate + UDP-N-acetylmuramoyl-L-alanyl-D-gamma-glutamyl-meso-2,6-diaminopimelate  (cytosol)
   Genes: KPSP_03004

9. GlcNAc-anhMurNAc transport in via proton symport (periplasm)
   N-Acetyl-D-glucosamine(anhydrous)N-Acetylmuramic acid [periplasm] + H+ [periplasm] -> N-Acetyl-D-glucosamine(anhydrous)N-Acetylmuramic acid [cytosol] + H+ [cytosol]
   Genes: KPSP_00111

10. N-Acetyl-D-glucosamine(anhydrous)N-Acetylmuramyl beta -1,4-N-acetylglucosaminidase
   N-Acetyl-D-glucosamine(anhydrous)N-Acetylmuramic acid + H2O -> N-Acetyl-D-glucosamine + 1,6-anhydrous-N-Acetylmuramate  (cytosol)
   Genes: KPSP_03426

11. N-acetylglucosamine kinase, EC 2.7.1.59
   N-Acetyl-D-glucosamine + ATP C10H12N5O13P3 -> N-Acetyl-D-glucosamine 6-phosphate + ADP C10H12N5O10P2 + H+  (cytosol)
   Genes: KPSP_03438

12. 1,6-anhydrous-N-Acetylmuramate kinase
   1,6-anhydrous-N-Acetylmuramate + ATP C10H12N5O13P3 + H2O -> N-acetylmuramate 6-phosphate + ADP C10H12N5O10P2 + H+  (cytosol)
   Genes: KPSP_01017

13. GlcNAc-anhMurNAc tripeptide transport in via proton symport (periplasm)
   N-Acetyl-D-glucosamine(anhydrous)N-Acetylmuramyl-tripeptide [periplasm] + H+ [periplasm] -> N-Acetyl-D-glucosamine(anhydrous)N-Acetylmuramyl-tripeptide [cytosol] + H+ [cytosol]
   Genes: KPSP_00111

14. N-Acetyl-D-glucosamine(anhydrous)N-Acetylmuramyl-tripeptide amidase
   N-Acetyl-D-glucosamine(anhydrous)N-Acetylmuramyl-tripeptide + H2O -> L-alanine-D-glutamate-meso-2,6-diaminoheptanedioate + N-Acetyl-D-glucosamine(anhydrous)N-Acetylmuramic acid  (cytosol)
   Genes: KPSP_02516

15. N-Acetyl-D-glucosamine(anhydrous)N-Acetylmuramyl-tripeptide beta -1,4-N-acetylglucosaminidase
   N-Acetyl-D-glucosamine(anhydrous)N-Acetylmuramyl-tripeptide + H2O -> N-Acetyl-D-glucosamine + 1,6-anhydrous-N-Acetylmuramyl-tripeptide  (cytosol)
   Genes: KPSP_03426

16. Anhydrous-N-Acetylmuramyl-tripeptide amidase
   1,6-anhydrous-N-Acetylmuramyl-tripeptide + H2O -> L-alanine-D-glutamate-meso-2,6-diaminoheptanedioate + 1,6-anhydrous-N-Acetylmuramate  (cytosol)
   Genes: KPSP_02516

17. N-Acetyl-D-glucosamine(anhydrous)N-Acetylmuramyl-tetrapeptide amidase (periplasm)
   N-Acetyl-D-glucosamine(anhydrous)N-Acetylmuramyl-tetrapeptide + H2O -> L-alanine-D-glutamate-meso-2,6-diaminoheptanedioate-D-alanine + N-Acetyl-D-glucosamine(anhydrous)N-Acetylmuramic acid  (periplasm)
   Genes: KPSP_00617 or KPSP_01508 or KPSP_02946

18. Tetrapeptide (LalaDgluMdapDala) transport via ABC system (periplasm)
   L-alanine-D-glutamate-meso-2,6-diaminoheptanedioate-D-alanine [periplasm] + ATP C10H12N5O13P3 [cytosol] + H2O [cytosol] -> L-alanine-D-glutamate-meso-2,6-diaminoheptanedioate-D-alanine [cytosol] + ADP C10H12N5O10P2 [cytosol] + H+ [cytosol] + Phosphate [cytosol]
   Genes: KPSP_03599 and KPSP_03602 and KPSP_03598 and KPSP_03600 and KPSP_03601

19. Tetrapeptide L,D-carboxypeptidase
   L-alanine-D-glutamate-meso-2,6-diaminoheptanedioate-D-alanine + H2O -> L-alanine-D-glutamate-meso-2,6-diaminoheptanedioate + D-Alanine  (cytosol)
   Genes: KPSP_02049

20. UDP-N-acetylmuramate:L-alanyl-gamma-D-glutamyl-meso-diaminopimelate-D-alanine ligase
   L-alanine-D-glutamate-meso-2,6-diaminoheptanedioate-D-alanine + ATP C10H12N5O13P3 + UDP-N-acetylmuramate -> ADP C10H12N5O10P2 + H+ + Phosphate + UDP-N-acetylmuramoyl-L-alanyl-D-gamma-glutamyl-meso-2,6-diaminopimelate-D-alanine  (cytosol)
   Genes: KPSP_03004

21. UDP-N-acetylmuramoyl-L-alanyl-D-gamma-glutamyl-meso-2,6-diaminopimelate-D-alanine L,D-carboxypeptidase
   H2O + UDP-N-acetylmuramoyl-L-alanyl-D-gamma-glutamyl-meso-2,6-diaminopimelate-D-alanine -> D-Alanine + UDP-N-acetylmuramoyl-L-alanyl-D-gamma-glutamyl-meso-2,6-diaminopimelate  (cytosol)
   Genes: KPSP_02049

22. GlcNAc-anhMurNAc tetrapeptide transport in via proton symport (periplasm)
   N-Acetyl-D-glucosamine(anhydrous)N-Acetylmuramyl-tetrapeptide [periplasm] + H+ [periplasm] -> N-Acetyl-D-glucosamine(anhydrous)N-Acetylmuramyl-tetrapeptide [cytosol] + H+ [cytosol]
   Genes: KPSP_00111

23. N-Acetyl-D-glucosamine(anhydrous)N-Acetylmuramyl-tetrapeptide amidase
   N-Acetyl-D-glucosamine(anhydrous)N-Acetylmuramyl-tetrapeptide + H2O -> L-alanine-D-glutamate-meso-2,6-diaminoheptanedioate-D-alanine + N-Acetyl-D-glucosamine(anhydrous)N-Acetylmuramic acid  (cytosol)
   Genes: KPSP_02516

24. N-Acetyl-D-glucosamine(anhydrous)N-Acetylmuramyl-tetrapeptide L,D-carboxypeptidase
   N-Acetyl-D-glucosamine(anhydrous)N-Acetylmuramyl-tetrapeptide + H2O -> D-Alanine + N-Acetyl-D-glucosamine(anhydrous)N-Acetylmuramyl-tripeptide  (cytosol)
   Genes: KPSP_02049

25. N-Acetyl-D-glucosamine(anhydrous)N-Acetylmuramyl-tetrapeptide beta -1,4-N-acetylglucosaminidase
   N-Acetyl-D-glucosamine(anhydrous)N-Acetylmuramyl-tetrapeptide + H2O -> N-Acetyl-D-glucosamine + 1,6-anhydrous-N-Acetylmuramyl-tetrapeptide  (cytosol)
   Genes: KPSP_03426

26. Anhydrous-N-Acetylmuramyl-tetrapeptide amidase
   1,6-anhydrous-N-Acetylmuramyl-tetrapeptide + H2O -> L-alanine-D-glutamate-meso-2,6-diaminoheptanedioate-D-alanine + 1,6-anhydrous-N-Acetylmuramate  (cytosol)
   Genes: KPSP_02516

27. Anhydrous-N-Acetylmuramyl-tetrapeptide L,D-carboxypeptidase
   1,6-anhydrous-N-Acetylmuramyl-tetrapeptide + H2O -> D-Alanine + 1,6-anhydrous-N-Acetylmuramyl-tripeptide  (cytosol)
   Genes: KPSP_02049

28. Murein D,D-endopeptidase (murein5px4p) (periplasm)
   H2O + Two disacharide linked murein units, pentapeptide crosslinked tetrapeptide (A2pm->D-ala) (middle of chain) -> Two linked disacharide pentapeptide and tetrapeptide murein units (uncrosslinked, middle of chain)  (periplasm)
   Genes: KPSP_00822 or KPSP_00677 or KPSP_02311

29. Murein D,D-endopeptidase (murein4px4px4p) (periplasm)
   H2O + Three disacharide linked murein units (tetrapeptide crosslinked tetrapeptide (A2pm->D-ala) & tetrapeptide corsslinked tetrapeptide (A2pm->D-ala)) (middle of chain) -> Three disacharide linked murein units (tetrapeptide crosslinked tetrapeptide (A2pm->D-ala), one uncrosslinked tetrapaptide) (middle of chain)  (periplasm)
   Genes: KPSP_00822 or KPSP_02311 or KPSP_00677

30. Murein lytic transglycosylase (murein4px4p4p) (periplasm)
   Three disacharide linked murein units (tetrapeptide crosslinked tetrapeptide (A2pm->D-ala), one uncrosslinked tetrapaptide) (middle of chain) -> N-Acetyl-D-glucosamine(anhydrous)N-Acetylmuramyl-tetrapeptide + Two disacharide linked murein units, tetrapeptide corsslinked tetrapeptide (A2pm->D-ala) (middle of chain)  (periplasm)
   Genes: KPSP_03101 or KPSP_01351 or KPSP_02048 or KPSP_03273 or KPSP_03229

31. Murein D,D-endopeptidase (murein4px4p) (periplasm)
   H2O + Two disacharide linked murein units, tetrapeptide corsslinked tetrapeptide (A2pm->D-ala) (middle of chain) -> Two linked disacharide tetrapeptide murein units (uncrosslinked, middle of chain)  (periplasm)
   Genes: KPSP_02311 or KPSP_00677 or KPSP_00822

32. Murein lytic transglycosylase (murein4p4p) (periplasm)
   Two linked disacharide tetrapeptide murein units (uncrosslinked, middle of chain) -> 2 N-Acetyl-D-glucosamine(anhydrous)N-Acetylmuramyl-tetrapeptide  (periplasm)
   Genes: KPSP_03273 or KPSP_02048 or KPSP_01351 or KPSP_03229 or KPSP_03101

33. Murein lytic transglycosylase (murein3p3p) (periplasm)
   Two linked disacharide tripeptide murein units (uncrosslinked, middle of chain) -> 2 N-Acetyl-D-glucosamine(anhydrous)N-Acetylmuramyl-tripeptide  (periplasm)
   Genes: KPSP_02048 or KPSP_03229 or KPSP_01351 or KPSP_03101 or KPSP_03273

Genes: KPSP_03599, KPSP_03598, KPSP_01891, KPSP_03600, KPSP_03601, KPSP_02049, KPSP_03602, KPSP_03438, KPSP_02516, KPSP_01508, KPSP_02946, KPSP_00617, KPSP_03426, KPSP_00111, KPSP_01889, KPSP_01017, KPSP_01890, KPSP_04433, KPSP_02311, KPSP_00677, KPSP_00822, KPSP_03273, KPSP_02048, KPSP_01351, KPSP_03229, KPSP_03101, KPSP_03004

Subsystem: Murein Recycling